A KEGG organism pathway
Organism: Roseiflexus castenholzii (Prokaryotes > Bacteria > Chloroflexota > Roseiflexus)
Projected from a reference pathway through KEGG orthologs, so not all of it need apply to this organism.

## Reaction sequence 1
(1) IMP => Xanthosine 5'-phosphate. IMP + NAD+ + H2O <=> Xanthosine 5'-phosphate + NADH + H+ (R01130, EC 1.1.1.205). Catalysed by IMP dehydrogenase: Rcas_0207.
(2) Xanthosine 5'-phosphate => GMP. ATP + Xanthosine 5'-phosphate + Ammonia <=> AMP + Diphosphate + GMP (R01230, EC 6.3.5.2). Catalysed by GMP synthase (glutamine-hydrolysing): Rcas_1739. Alternatively: ATP + Xanthosine 5'-phosphate + L-Glutamine + H2O <=> AMP + Diphosphate + GMP + L-Glutamate (R01231, EC 6.3.5.2). Catalysed by GMP synthase (glutamine-hydrolysing): Rcas_1739.
(3) GMP <=> GDP. ATP + GMP <=> ADP + GDP (R00332, EC 2.7.4.8). Catalysed by guanylate kinase: Rcas_4286.
(4) GDP <=> GTP. ATP + GDP <=> ADP + GTP (R00330, EC 2.7.4.6). Catalysed by nucleoside-diphosphate kinase: Rcas_0034.

## Reaction sequence 2
(1) UMP <=> UDP. ATP + UMP <=> ADP + UDP (R00158, EC 2.7.4.22). Catalysed by uridylate kinase: Rcas_3927.
(2) UDP <=> UTP. ATP + UDP <=> ADP + UTP (R00156, EC 2.7.4.6). Catalysed by nucleoside-diphosphate kinase: Rcas_0034.
(3) UTP => CTP. ATP + UTP + Ammonia <=> ADP + Orthophosphate + CTP (R00571, EC 6.3.4.2). Catalysed by CTP synthase: Rcas_2963. Alternatively: ATP + UTP + L-Glutamine + H2O <=> ADP + Orthophosphate + CTP + L-Glutamate (R00573, EC 6.3.4.2). Catalysed by CTP synthase: Rcas_2963.
(4) CTP <=> CDP. ATP + CDP <=> ADP + CTP (R00570, EC 2.7.4.6). Catalysed by nucleoside-diphosphate kinase: Rcas_0034.

## Reaction sequence 3
(1) IMP => N6-(1,2-Dicarboxyethyl)-AMP. GTP + IMP + L-Aspartate <=> GDP + Orthophosphate + N6-(1,2-Dicarboxyethyl)-AMP (R01135, EC 6.3.4.4). Catalysed by adenylosuccinate synthase: Rcas_0444.
(2) N6-(1,2-Dicarboxyethyl)-AMP => AMP. N6-(1,2-Dicarboxyethyl)-AMP <=> Fumarate + AMP (R01083, EC 4.3.2.2). Catalysed by adenylosuccinate lyase: Rcas_4199.
(3) AMP <=> ADP. ATP + AMP <=> 2 ADP (R00127, EC 2.7.4.3). Catalysed by adenylate kinase: Rcas_3396, Rcas_4005.
(4) ADP <=> ATP. ATP + NDP <=> ADP + Nucleoside triphosphate (R00331, EC 2.7.4.6). Catalysed by nucleoside-diphosphate kinase: Rcas_0034.

## Reaction sequence 4
(1) ADP => dADP. dADP + Thioredoxin disulfide + H2O <=> Thioredoxin + ADP (R02017, EC 1.17.4.1). Catalysed by ribonucleoside-diphosphate reductase beta chain: Rcas_3780.
(2) dADP <=> dATP. ATP + dADP <=> ADP + dATP (R01137, EC 2.7.4.6). Catalysed by nucleoside-diphosphate kinase: Rcas_0034.
(3) New starting compound: GDP => dGDP. dGDP + Thioredoxin disulfide + H2O <=> GDP + Thioredoxin (R02019, EC 1.17.4.1). Catalysed by ribonucleoside-diphosphate reductase beta chain: Rcas_3780.
(4) dGDP <=> dGTP. ATP + dGDP <=> ADP + dGTP (R01857, EC 2.7.4.6). Catalysed by nucleoside-diphosphate kinase: Rcas_0034.
(5) New starting compound: CDP => dCDP. dCDP + Thioredoxin disulfide + H2O <=> Thioredoxin + CDP (R02024, EC 1.17.4.1). Catalysed by ribonucleoside-diphosphate reductase beta chain: Rcas_3780.
(6) dCDP <=> dCTP. ATP + dCDP <=> ADP + dCTP (R02326, EC 2.7.4.6). Catalysed by nucleoside-diphosphate kinase: Rcas_0034.
(7) New starting compound: UDP <=> dUDP. dUDP + Thioredoxin disulfide + H2O <=> Thioredoxin + UDP (R02018, EC 1.17.4.1). Catalysed by ribonucleoside-diphosphate reductase beta chain: Rcas_3780.
(8) dUDP <=> dUTP. ATP + dUDP <=> ADP + dUTP (R02331, EC 2.7.4.6). Catalysed by nucleoside-diphosphate kinase: Rcas_0034.

## Reaction sequence 5 (genes listed for only part of it)
(1) AMP => IMP. Reaction R00181. No gene is listed for this step.
(2) IMP => Inosine. IMP + H2O <=> Inosine + Orthophosphate (R01126, EC 3.1.3.5). Catalysed by 5'-nucleotidase / UDP-sugar diphosphatase: Rcas_1226.
(3) From the substrate of step 1: AMP => Adenosine. AMP + H2O <=> Adenosine + Orthophosphate (R00183, EC 3.1.3.5). Catalysed by 5'-nucleotidase / UDP-sugar diphosphatase: Rcas_1226.
(4) Adenosine => Inosine. Adenosine + H2O <=> Inosine + Ammonia (R01560, EC 3.5.4.4). Catalysed by adenosine deaminase: Rcas_2430.
(5) Inosine <=> Hypoxanthine. Inosine + Orthophosphate <=> Hypoxanthine + alpha-D-Ribose 1-phosphate (R01863, EC 2.4.2.1). Catalysed by purine-nucleoside phosphorylase: Rcas_1655.
(6) Hypoxanthine => Xanthine. Reaction R01768 or R01769. No gene is listed for this step.
(7) Xanthine => Urate. Reaction R02103 or R02107. No gene is listed for this step.

## Reaction sequence 6 (genes listed for only part of it)
(1) GMP => Guanosine. GMP + H2O <=> Guanosine + Orthophosphate (R01227, EC 3.1.3.5). Catalysed by 5'-nucleotidase / UDP-sugar diphosphatase: Rcas_1226.
(2) Guanosine <=> Guanine. Guanosine + Orthophosphate <=> Guanine + alpha-D-Ribose 1-phosphate (R02147, EC 2.4.2.1). Catalysed by purine-nucleoside phosphorylase: Rcas_1655.
(3) Guanine => Xanthine. Reaction R01676. No gene is listed for this step.
(4) Xanthine => Urate. Reaction R02103 or R02107. No gene is listed for this step.

## Further reactions
  dTMP => dTDP. ATP + dTMP <=> ADP + dTDP (R02094, EC 2.7.4.9). Catalysed by dTMP kinase: Rcas_3720.
  dTDP <=> dTTP. ATP + dTDP <=> ADP + dTTP (R02093, EC 2.7.4.6). Catalysed by nucleoside-diphosphate kinase: Rcas_0034.
  Adenine <=> AMP. AMP + Diphosphate <=> Adenine + 5-Phospho-alpha-D-ribose 1-diphosphate (R00190, EC 2.4.2.7). Catalysed by adenine phosphoribosyltransferase: Rcas_0332.
  Hypoxanthine => IMP. IMP + Diphosphate <=> Hypoxanthine + 5-Phospho-alpha-D-ribose 1-diphosphate (R01132, EC 2.4.2.8). Catalysed by bifunctional protein TilS/HprT: Rcas_0865.
  dGTP => Deoxyguanosine. dGTP + H2O <=> Deoxyguanosine + Triphosphate (R01856, EC 3.1.5.1). Catalysed by dGTPase: Rcas_0255.
  dGMP => Deoxyguanosine. dGMP + H2O <=> Deoxyguanosine + Orthophosphate (R01968, EC 3.1.3.5). Catalysed by 5'-nucleotidase / UDP-sugar diphosphatase: Rcas_1226.
  Deoxyguanosine <=> Guanine. Deoxyguanosine + Orthophosphate <=> Guanine + 2-Deoxy-D-ribose 1-phosphate (R01969, EC 2.4.2.1). Catalysed by purine-nucleoside phosphorylase: Rcas_1655.
  Guanine => GMP. GMP + Diphosphate <=> Guanine + 5-Phospho-alpha-D-ribose 1-diphosphate (R01229, EC 2.4.2.8). Catalysed by bifunctional protein TilS/HprT: Rcas_0865.
  dGMP <=> dGDP. ATP + dGMP <=> ADP + dGDP (R02090, EC 2.7.4.8). Catalysed by guanylate kinase: Rcas_4286.
  Uracil => UMP. UMP + Diphosphate <=> Uracil + 5-Phospho-alpha-D-ribose 1-diphosphate (R00966, EC 2.4.2.9). Catalysed by uracil phosphoribosyltransferase: Rcas_4070; pyrimidine operon attenuation protein / uracil phosphoribosyltransferase: Rcas_2433.
  UMP => Uridine. UMP + H2O <=> Uridine + Orthophosphate (R00963, EC 3.1.3.5). Catalysed by 5'-nucleotidase / UDP-sugar diphosphatase: Rcas_1226.
  Uridine <=> Uracil. Uridine + Orthophosphate <=> Uracil + alpha-D-Ribose 1-phosphate (R01876, EC 2.4.2.3). Catalysed by uridine phosphorylase: Rcas_2333.
  CMP => Cytidine. CMP + H2O <=> Cytidine + Orthophosphate (R00511, EC 3.1.3.5). Catalysed by 5'-nucleotidase / UDP-sugar diphosphatase: Rcas_1226.
  CMP <=> CDP. ATP + CMP <=> ADP + CDP (R00512, EC 2.7.4.25). Catalysed by CMP/dCMP kinase: Rcas_0862.
  Cytidine => Uridine. Cytidine + H2O <=> Uridine + Ammonia (R01878, EC 3.5.4.5). Catalysed by cytidine deaminase: Rcas_0739.
  dUMP => dUDP. ATP + dUMP <=> ADP + dUDP (R02098, EC 2.7.4.9). Catalysed by dTMP kinase: Rcas_3720.
  dUMP => Deoxyuridine. dUMP + H2O <=> Deoxyuridine + Orthophosphate (R02102, EC 3.1.3.5). Catalysed by 5'-nucleotidase / UDP-sugar diphosphatase: Rcas_1226.
  Deoxyuridine => dUMP. ATP + Deoxyuridine <=> ADP + dUMP (R02099, EC 2.7.1.21). Catalysed by thymidine kinase: Rcas_1079.
  dCMP => Deoxycytidine. dCMP + H2O <=> Deoxycytidine + Orthophosphate (R01664, EC 3.1.3.5). Catalysed by 5'-nucleotidase / UDP-sugar diphosphatase: Rcas_1226.
  Deoxycytidine => dCMP. ATP + Deoxycytidine <=> ADP + dCMP (R01666, EC 2.7.1.74). Catalysed by deoxyadenosine/deoxycytidine kinase: Rcas_0030.
  dCMP <=> dCDP. ATP + dCMP <=> ADP + dCDP (R01665, EC 2.7.4.25). Catalysed by CMP/dCMP kinase: Rcas_0862.
  Deoxycytidine => Deoxyuridine. Deoxycytidine + H2O <=> Deoxyuridine + Ammonia (R02485, EC 3.5.4.5). Catalysed by cytidine deaminase: Rcas_0739.
  dCTP => dUTP. dCTP + H2O <=> dUTP + Ammonia (R02325, EC 3.5.4.13). Catalysed by dCTP deaminase: Rcas_0432.
  dTMP => Thymidine. dTMP + H2O <=> Thymidine + Orthophosphate (R01569, EC 3.1.3.5). Catalysed by 5'-nucleotidase / UDP-sugar diphosphatase: Rcas_1226.
  Thymidine => dTMP. ATP + Thymidine <=> ADP + dTMP (R01567, EC 2.7.1.21). Catalysed by thymidine kinase: Rcas_1079.
  dTTP => dTMP. dTTP + H2O <=> dTMP + Diphosphate (R11323, EC 3.6.1.-). Catalysed by nucleoside triphosphate pyrophosphatase: Rcas_2257.
  Adenosine <=> AMP. ATP + Adenosine <=> ADP + AMP (R00185, EC 2.7.1.20). Catalysed by adenosine kinase: Rcas_0158.
  Adenosine <=> Adenine. Adenosine + Orthophosphate <=> Adenine + alpha-D-Ribose 1-phosphate (R01561, EC 2.4.2.1). Catalysed by purine-nucleoside phosphorylase: Rcas_1655.
  Xanthine => Xanthosine 5'-phosphate. Xanthosine 5'-phosphate + Diphosphate <=> Xanthine + 5-Phospho-alpha-D-ribose 1-diphosphate (R02142, EC 2.4.2.8). Catalysed by bifunctional protein TilS/HprT: Rcas_0865.
  Xanthosine 5'-phosphate => Xanthosine. Xanthosine 5'-phosphate + H2O <=> Xanthosine + Orthophosphate (R02719, EC 3.1.3.5). Catalysed by 5'-nucleotidase / UDP-sugar diphosphatase: Rcas_1226.
  Xanthosine <=> Xanthine. Xanthosine + Orthophosphate <=> Xanthine + alpha-D-Ribose 1-phosphate (R02297, EC 2.4.2.1). Catalysed by purine-nucleoside phosphorylase: Rcas_1655.
  UTP => UMP. UTP + H2O <=> UMP + Diphosphate (R00662, EC 3.6.1.-). Catalysed by nucleoside triphosphate pyrophosphatase: Rcas_2257.
  CTP => CMP. CTP + H2O <=> CMP + Diphosphate (R00515, EC 3.6.1.-). Catalysed by nucleoside triphosphate pyrophosphatase: Rcas_2257.
  XTP => Xanthosine 5'-phosphate. XTP + H2O <=> Xanthosine 5'-phosphate + Diphosphate (R02720, EC 3.6.1.66). Catalysed by XTP/dITP diphosphohydrolase: Rcas_4061.
  dIDP <=> dITP. ATP + dIDP <=> ADP + dITP (R03530, EC 2.7.4.6). Catalysed by nucleoside-diphosphate kinase: Rcas_0034.
  dITP => 2'-Deoxyinosine 5'-phosphate. dITP + H2O <=> 2'-Deoxyinosine 5'-phosphate + Diphosphate (R03531, EC 3.6.1.66). Catalysed by XTP/dITP diphosphohydrolase: Rcas_4061.
  2'-Deoxyinosine 5'-phosphate => Deoxyinosine. 2'-Deoxyinosine 5'-phosphate + H2O <=> Deoxyinosine + Orthophosphate (R12958, EC 3.1.3.5). Catalysed by 5'-nucleotidase / UDP-sugar diphosphatase: Rcas_1226.
  Deoxyinosine <=> Hypoxanthine. Deoxyinosine + Orthophosphate <=> Hypoxanthine + 2-Deoxy-D-ribose 1-phosphate (R02748, EC 2.4.2.1). Catalysed by purine-nucleoside phosphorylase: Rcas_1655.
  IDP <=> ITP. ATP + IDP <=> ADP + ITP (R00722, EC 2.7.4.6). Catalysed by nucleoside-diphosphate kinase: Rcas_0034.
  dAMP <=> dADP. ATP + dAMP <=> ADP + dADP (R01547, EC 2.7.4.3). Catalysed by adenylate kinase: Rcas_3396, Rcas_4005.
  dAMP => Deoxyadenosine. dAMP + H2O <=> Deoxyadenosine + Orthophosphate (R02088, EC 3.1.3.5). Catalysed by 5'-nucleotidase / UDP-sugar diphosphatase: Rcas_1226.
  Deoxyadenosine => dAMP. ATP + Deoxyadenosine <=> ADP + dAMP (R02089, EC 2.7.1.76). Catalysed by deoxyadenosine/deoxycytidine kinase: Rcas_0030.
  Deoxyadenosine => Deoxyinosine. Deoxyadenosine + H2O <=> Deoxyinosine + Ammonia (R02556, EC 3.5.4.4). Catalysed by adenosine deaminase: Rcas_2430.
  Deoxyadenosine <=> Adenine. Deoxyadenosine + Orthophosphate <=> Adenine + 2-Deoxy-D-ribose 1-phosphate (R02557, EC 2.4.2.1). Catalysed by purine-nucleoside phosphorylase: Rcas_1655.

Name of this pathway: Nucleotide metabolism - Roseiflexus castenholzii
KEGG pathway rca01232
Class: Pathway map

## Modules complete in this genome
  Adenine ribonucleotide biosynthesis, IMP => ADP,ATP (M00049)
  Guanine ribonucleotide biosynthesis, IMP => GDP,GTP (M00050)
  Pyrimidine ribonucleotide biosynthesis, UMP => UDP/UTP,CDP/CTP (M00052)
